265669.9 (emmamglass/PATHGENN): Butanoate metabolism
Organism: Listeria monocytogenes serotype 4b str. F2365
4 reactions and 6 genes.
The model file names no subsystems; reactions are grouped by the subsystem or pathway that their identifiers have in BiGG, VMH, KEGG or MetaCyc, so a group may be only a fragment of its pathway.
The model names genes by KEGG entries, such as lmf:LMOf2365_1656. These are probably homologs, not this organism's own genes.

1. butanal dehydrogenase, EC 1.2.1.10, 1.2.1.57, 1.2.1.87
   Butanal + NAD + CoA <-> Butyryl-CoA + NADH + H+  (cytosol)
   Genes: lmf:LMOf2365_1656 or lmn:LM5578_1252

2. Butanoyl-Coa:Phosphate Butanoyltransferase, EC 2.3.1.19
   Phosphate + Butyryl-CoA <-> Butanoylphosphate + CoA  (cytosol)
   Genes: lmf:LMOf2365_1386 or cni:Calni_0776

3. Atp:Butanoate 1-Phosphotransferase, EC 2.7.2.7
   Butyrate + ATP <-> ADP + Butanoylphosphate  (cytosol)
   Genes: lmf:LMOf2365_1387

4. (S)-2-Hydroxy-2-Methyl-3-Oxobutanoate Carboxy-Lyase, EC 4.1.1.5
   H+ + (2S)-2-hydroxy-2-methyl-3-oxobutanoate -> (-)-acetoin + CO2  (cytosol)
   Genes: lmf:LMOf2365_2015

Genes: lmf:LMOf2365_1656, lmn:LM5578_1252, lmf:LMOf2365_2015, lmf:LMOf2365_1386, cni:Calni_0776, lmf:LMOf2365_1387